Vitamin B12 metabolism in Streptococcus pneumoniae GA13430
Subsystem of AGORA2 Streptococcus pneumoniae GA13430, a genome-scale metabolic model of Streptococcus pneumoniae GA13430, version 2.01. It holds 11 reactions and 1 gene.

1. adenosylcobyric acid synthase (glutamine-hydrolysing) (ADCYRS), EC 6.3.5.10
   Adenosyl cobyrinate diamide + 4 ATP + 4 L-glutamine + 4 H2O -> adenosyl-cobyric acid + 4 ADP + 4 L-glutamate + 4 H+ + 4 phosphate  (cytosol)
   Genes: 760770.3.1508.peg

2. Cobinamide adenyltransferase (CBIAT), EC 2.5.1.17
   ATP + Cobinamide + H+ <-> Adenosyl cobinamide + triphosphate(5-)  (cytosol)

3. Adenosyl cobinamide kinase (ADOCBIK), EC 2.7.1.156
   Adenosyl cobinamide + ATP -> Adenosyl cobinamide phosphate + ADP + H+  (cytosol)

4. Adenosyl cobinamide phosphate guanyltransferase (ACBIPGT), EC 2.7.1.156
   Adenosyl cobinamide phosphate + GTP + H+ -> Adenosine-GDP-cobinamide + Diphosphate  (cytosol)

5. Adenosylcobalamin 5-phosphate synthase (ADOCBLS), EC 3.1.3.73
   Adenosine-GDP-cobinamide + N1-(alpha-D-ribosyl)-5,6-dimethylbenzimidazole -> Adenosylcobalamin + GMP + H+  (cytosol)

6. Oxygen Independent coproporphyrinogen-III oxidase (CPPPGO2), EC 1.3.99.22
   2 S-Adenosyl-L-methionine + Coproporphyrinogen III -> 2 CO2 + 2 5-Deoxyadenosine + 2 L-methionine + Protoporphyrinogen IX  (cytosol)

7. protoporphyrinogen oxidase (anaerobic) (PPPGO3), EC 1.3.3.4
   3 Fumarate + Protoporphyrinogen IX -> Protoporphyrin + 3 Succinate  (cytosol)

8. alpha-ribazole 5-phosphate phosphatase (RZ5PP), EC 3.1.3.-
   N1-(5-Phospho-alpha-D-ribosyl)-5,6-dimethylbenzimidazole + H2O -> phosphate + N1-(alpha-D-ribosyl)-5,6-dimethylbenzimidazole  (cytosol)

9. uroporphyrinogen methyltransferase (UPP3MT), EC 2.1.1.107
   2 S-Adenosyl-L-methionine + Uroporphyrinogen III -> 2 S-Adenosyl-L-homocysteine + dihydrosirohydrochlorin + H+  (cytosol)

10. sirohydrochlorin dehydrogenase (NAD) (SHCHD2), EC 1.3.1.76, 2.1.1.107
   dihydrosirohydrochlorin + NAD+ -> H+ + NADH + sirohydrochlorin  (cytosol)

11. sirohydrochlorin ferrochelatase (SHCHF), EC 2.1.1.107, 1.3.1.76, 4.99.1.4
   Fe2+ + sirohydrochlorin -> 3 H+ + Siroheme  (cytosol)